Metabolic pathways - Bacillus inaquosorum (part 1 of 8)
KEGG pathway biq01100
Organism: Bacillus inaquosorum (Prokaryotes > Bacteria > Bacilli > Bacillus)
Derived from the reference map by orthology, which does not show that the pathway is active here.
Class: Pathway map

Fatty acid biosynthesis, elongation (module M00083, complete in this genome):
1. Acetyl-[acyl-carrier protein] + Malonyl-[acyl-carrier protein] <=> Acetoacetyl-[acp]. Acetyl-[acyl-carrier protein] + Malonyl-[acyl-carrier protein] <=> Acetoacetyl-[acp] + CO2 + Acyl-carrier protein (R04355, EC 2.3.1.179). Catalysed by 3-oxoacyl-[acyl-carrier-protein] synthase II: AN935_05885.
2. Acetoacetyl-[acp] <=> (3R)-3-Hydroxybutanoyl-[acyl-carrier protein]. (3R)-3-Hydroxybutanoyl-[acyl-carrier protein] + NADP+ <=> Acetoacetyl-[acp] + NADPH + H+ (R04533, EC 1.1.1.100). Catalysed by 3-oxoacyl-[acyl-carrier protein] reductase: AN935_02920, AN935_06200, AN935_08305, fabG (AN935_08790), fabG (AN935_14735), AN935_16540, AN935_16915.
3. (3R)-3-Hydroxybutanoyl-[acyl-carrier protein] <=> But-2-enoyl-[acyl-carrier protein]. (3R)-3-Hydroxybutanoyl-[acyl-carrier protein] <=> But-2-enoyl-[acyl-carrier protein] + H2O (R04428, EC 4.2.1.59). Catalysed by 3-hydroxyacyl-[acyl-carrier-protein] dehydratase: AN935_02085, AN935_18345.
4. But-2-enoyl-[acyl-carrier protein] <=> Butyryl-[acp]. Butyryl-[acp] + NAD+ <=> But-2-enoyl-[acyl-carrier protein] + NADH + H+ (R04429, EC 1.3.1.9). Catalysed by enoyl-[acyl-carrier protein] reductase I: AN935_06085. Alternatively: Butyryl-[acp] + NADP+ <=> But-2-enoyl-[acyl-carrier protein] + NADPH + H+ (R04430, EC 1.3.1.10, 1.3.1.104). Catalysed by enoyl-[acyl-carrier protein] reductase I: AN935_06085; enoyl-[acyl-carrier protein] reductase III: AN935_04495.
5. Butyryl-[acp] + Malonyl-[acyl-carrier protein] <=> 3-Oxohexanoyl-[acp]. Butyryl-[acp] + Malonyl-[acyl-carrier protein] <=> 3-Oxohexanoyl-[acp] + CO2 + Acyl-carrier protein (R04952, EC 2.3.1.179). Catalysed by 3-oxoacyl-[acyl-carrier-protein] synthase II: AN935_05885.
6. 3-Oxohexanoyl-[acp] <=> (3R)-3-Hydroxyhexanoyl-[acyl-carrier protein]. (3R)-3-Hydroxyhexanoyl-[acyl-carrier protein] + NADP+ <=> 3-Oxohexanoyl-[acp] + NADPH + H+ (R04953, EC 1.1.1.100). Catalysed by 3-oxoacyl-[acyl-carrier protein] reductase: AN935_02920, AN935_06200, AN935_08305, fabG, AN935_16540, AN935_16915.
7. (3R)-3-Hydroxyhexanoyl-[acyl-carrier protein] <=> trans-Hex-2-enoyl-[acp]. (3R)-3-Hydroxyhexanoyl-[acyl-carrier protein] <=> trans-Hex-2-enoyl-[acp] + H2O (R04954, EC 4.2.1.59). Catalysed by 3-hydroxyacyl-[acyl-carrier-protein] dehydratase: AN935_02085, AN935_18345.
8. trans-Hex-2-enoyl-[acp] <=> Hexanoyl-[acp]. Hexanoyl-[acp] + NAD+ <=> trans-Hex-2-enoyl-[acp] + NADH + H+ (R04955, EC 1.3.1.9). Catalysed by enoyl-[acyl-carrier protein] reductase I: AN935_06085. Alternatively: Hexanoyl-[acp] + NADP+ <=> trans-Hex-2-enoyl-[acp] + NADPH + H+ (R04956, EC 1.3.1.10, 1.3.1.104). Catalysed by enoyl-[acyl-carrier protein] reductase I: AN935_06085; enoyl-[acyl-carrier protein] reductase III: AN935_04495.
9. Hexanoyl-[acp] + Malonyl-[acyl-carrier protein] <=> 3-Oxooctanoyl-[acp]. Hexanoyl-[acp] + Malonyl-[acyl-carrier protein] <=> 3-Oxooctanoyl-[acp] + CO2 + Acyl-carrier protein (R04957, EC 2.3.1.179). Catalysed by 3-oxoacyl-[acyl-carrier-protein] synthase II: AN935_05885.
10. 3-Oxooctanoyl-[acp] <=> (3R)-3-Hydroxyoctanoyl-[acyl-carrier protein]. (3R)-3-Hydroxyoctanoyl-[acyl-carrier protein] + NADP+ <=> 3-Oxooctanoyl-[acp] + NADPH + H+ (R04536, EC 1.1.1.100). Catalysed by 3-oxoacyl-[acyl-carrier protein] reductase: AN935_02920, AN935_06200, AN935_08305, fabG, AN935_16540, AN935_16915.
11. (3R)-3-Hydroxyoctanoyl-[acyl-carrier protein] <=> trans-Oct-2-enoyl-[acp]. (3R)-3-Hydroxyoctanoyl-[acyl-carrier protein] <=> trans-Oct-2-enoyl-[acp] + H2O (R04537, EC 4.2.1.59). Catalysed by 3-hydroxyacyl-[acyl-carrier-protein] dehydratase: AN935_02085, AN935_18345.
12. trans-Oct-2-enoyl-[acp] <=> Octanoyl-[acp]. Octanoyl-[acp] + NAD+ <=> trans-Oct-2-enoyl-[acp] + NADH + H+ (R04958, EC 1.3.1.9). Catalysed by enoyl-[acyl-carrier protein] reductase I: AN935_06085. Alternatively: Octanoyl-[acp] + NADP+ <=> trans-Oct-2-enoyl-[acp] + NADPH + H+ (R04959, EC 1.3.1.10, 1.3.1.104). Catalysed by enoyl-[acyl-carrier protein] reductase I: AN935_06085; enoyl-[acyl-carrier protein] reductase III: AN935_04495.
13. Octanoyl-[acp] + Malonyl-[acyl-carrier protein] <=> 3-Oxodecanoyl-[acp]. Octanoyl-[acp] + Malonyl-[acyl-carrier protein] <=> 3-Oxodecanoyl-[acp] + CO2 + Acyl-carrier protein (R04960, EC 2.3.1.179). Catalysed by 3-oxoacyl-[acyl-carrier-protein] synthase II: AN935_05885.
14. 3-Oxodecanoyl-[acp] <=> (3R)-3-Hydroxydecanoyl-[acyl-carrier protein]. (3R)-3-Hydroxydecanoyl-[acyl-carrier protein] + NADP+ <=> 3-Oxodecanoyl-[acp] + NADPH (R04534, EC 1.1.1.100). Catalysed by 3-oxoacyl-[acyl-carrier protein] reductase: AN935_02920, AN935_06200, AN935_08305, fabG, AN935_16540, AN935_16915.
15. (3R)-3-Hydroxydecanoyl-[acyl-carrier protein] <=> trans-Dec-2-enoyl-[acp]. (3R)-3-Hydroxydecanoyl-[acyl-carrier protein] <=> trans-Dec-2-enoyl-[acp] + H2O (R04535, EC 4.2.1.59). Catalysed by 3-hydroxyacyl-[acyl-carrier-protein] dehydratase: AN935_02085, AN935_18345.
16. trans-Dec-2-enoyl-[acp] <=> Decanoyl-[acp]. Decanoyl-[acp] + NAD+ <=> trans-Dec-2-enoyl-[acp] + NADH + H+ (R04961, EC 1.3.1.9). Catalysed by enoyl-[acyl-carrier protein] reductase I: AN935_06085. Alternatively: Decanoyl-[acp] + NADP+ <=> trans-Dec-2-enoyl-[acp] + NADPH + H+ (R04962, EC 1.3.1.10, 1.3.1.104). Catalysed by enoyl-[acyl-carrier protein] reductase I: AN935_06085; enoyl-[acyl-carrier protein] reductase III: AN935_04495.
17. Decanoyl-[acp] + Malonyl-[acyl-carrier protein] <=> 3-Oxododecanoyl-[acp]. Decanoyl-[acp] + Malonyl-[acyl-carrier protein] <=> 3-Oxododecanoyl-[acp] + CO2 + Acyl-carrier protein (R04963, EC 2.3.1.179). Catalysed by 3-oxoacyl-[acyl-carrier-protein] synthase II: AN935_05885.
18. 3-Oxododecanoyl-[acp] <=> (3R)-3-Hydroxydodecanoyl-[acyl-carrier protein]. (3R)-3-Hydroxydodecanoyl-[acyl-carrier protein] + NADP+ <=> 3-Oxododecanoyl-[acp] + NADPH + H+ (R04964, EC 1.1.1.100). Catalysed by 3-oxoacyl-[acyl-carrier protein] reductase: AN935_02920, AN935_06200, AN935_08305, fabG, AN935_16540, AN935_16915.
19. (3R)-3-Hydroxydodecanoyl-[acyl-carrier protein] <=> trans-Dodec-2-enoyl-[acp]. (3R)-3-Hydroxydodecanoyl-[acyl-carrier protein] <=> trans-Dodec-2-enoyl-[acp] + H2O (R04965, EC 4.2.1.59). Catalysed by 3-hydroxyacyl-[acyl-carrier-protein] dehydratase: AN935_02085, AN935_18345.
20. trans-Dodec-2-enoyl-[acp] <=> Dodecanoyl-[acyl-carrier protein]. Dodecanoyl-[acyl-carrier protein] + NAD+ <=> trans-Dodec-2-enoyl-[acp] + NADH + H+ (R04724, EC 1.3.1.9). Catalysed by enoyl-[acyl-carrier protein] reductase I: AN935_06085. Alternatively: Dodecanoyl-[acyl-carrier protein] + NADP+ <=> trans-Dodec-2-enoyl-[acp] + NADPH + H+ (R04725, EC 1.3.1.10, 1.3.1.104). Catalysed by enoyl-[acyl-carrier protein] reductase I: AN935_06085; enoyl-[acyl-carrier protein] reductase III: AN935_04495.
21. Dodecanoyl-[acyl-carrier protein] + Malonyl-[acyl-carrier protein] <=> 3-Oxotetradecanoyl-[acp]. Dodecanoyl-[acyl-carrier protein] + Malonyl-[acyl-carrier protein] <=> 3-Oxotetradecanoyl-[acp] + CO2 + Acyl-carrier protein (R04726, EC 2.3.1.179). Catalysed by 3-oxoacyl-[acyl-carrier-protein] synthase II: AN935_05885.
22. 3-Oxotetradecanoyl-[acp] <=> (3R)-3-Hydroxytetradecanoyl-[acyl-carrier protein]. (3R)-3-Hydroxytetradecanoyl-[acyl-carrier protein] + NADP+ <=> 3-Oxotetradecanoyl-[acp] + NADPH + H+ (R04566, EC 1.1.1.100). Catalysed by 3-oxoacyl-[acyl-carrier protein] reductase: AN935_02920, AN935_06200, AN935_08305, fabG, AN935_16540, AN935_16915.
23. (3R)-3-Hydroxytetradecanoyl-[acyl-carrier protein] <=> trans-Tetradec-2-enoyl-[acp]. (3R)-3-Hydroxytetradecanoyl-[acyl-carrier protein] <=> trans-Tetradec-2-enoyl-[acp] + H2O (R04568, EC 4.2.1.59). Catalysed by 3-hydroxyacyl-[acyl-carrier-protein] dehydratase: AN935_02085, AN935_18345.
24. trans-Tetradec-2-enoyl-[acp] <=> Tetradecanoyl-[acp]. Tetradecanoyl-[acp] + NAD+ <=> trans-Tetradec-2-enoyl-[acp] + NADH + H+ (R04966, EC 1.3.1.9). Catalysed by enoyl-[acyl-carrier protein] reductase I: AN935_06085. Alternatively: Tetradecanoyl-[acp] + NADP+ <=> trans-Tetradec-2-enoyl-[acp] + NADPH + H+ (R04967, EC 1.3.1.10, 1.3.1.104). Catalysed by enoyl-[acyl-carrier protein] reductase I: AN935_06085; enoyl-[acyl-carrier protein] reductase III: AN935_04495.
25. Tetradecanoyl-[acp] + Malonyl-[acyl-carrier protein] <=> 3-Oxohexadecanoyl-[acp]. Tetradecanoyl-[acp] + Malonyl-[acyl-carrier protein] <=> 3-Oxohexadecanoyl-[acp] + CO2 + Acyl-carrier protein (R04968, EC 2.3.1.179). Catalysed by 3-oxoacyl-[acyl-carrier-protein] synthase II: AN935_05885.
26. 3-Oxohexadecanoyl-[acp] <=> (3R)-3-Hydroxypalmitoyl-[acyl-carrier protein]. (3R)-3-Hydroxypalmitoyl-[acyl-carrier protein] + NADP+ <=> 3-Oxohexadecanoyl-[acp] + NADPH + H+ (R04543, EC 1.1.1.100). Catalysed by 3-oxoacyl-[acyl-carrier protein] reductase: AN935_02920, AN935_06200, AN935_08305, fabG, AN935_16540, AN935_16915.
27. (3R)-3-Hydroxypalmitoyl-[acyl-carrier protein] <=> trans-Hexadec-2-enoyl-[acp]. (3R)-3-Hydroxypalmitoyl-[acyl-carrier protein] <=> trans-Hexadec-2-enoyl-[acp] + H2O (R04544, EC 4.2.1.59). Catalysed by 3-hydroxyacyl-[acyl-carrier-protein] dehydratase: AN935_02085, AN935_18345.
28. trans-Hexadec-2-enoyl-[acp] <=> Hexadecanoyl-[acp]. Hexadecanoyl-[acp] + NAD+ <=> trans-Hexadec-2-enoyl-[acp] + NADH + H+ (R04969, EC 1.3.1.9). Catalysed by enoyl-[acyl-carrier protein] reductase I: AN935_06085. Alternatively: Hexadecanoyl-[acp] + NADP+ <=> trans-Hexadec-2-enoyl-[acp] + NADPH + H+ (R04970, EC 1.3.1.10, 1.3.1.104). Catalysed by enoyl-[acyl-carrier protein] reductase I: AN935_06085; enoyl-[acyl-carrier protein] reductase III: AN935_04495.

Tetrahydrofolate biosynthesis, GTP => THF (module M00126, complete in this genome):
1. GTP <=> Formamidopyrimidine nucleoside triphosphate. GTP + H2O <=> Formamidopyrimidine nucleoside triphosphate (R00428, EC 3.5.4.16). Catalysed by GTP cyclohydrolase IA: AN935_11095; GTP cyclohydrolase IB: AN935_01715.
2. Formamidopyrimidine nucleoside triphosphate <=> 2,5-Diaminopyrimidine nucleoside triphosphate. Formamidopyrimidine nucleoside triphosphate + H2O <=> 2,5-Diaminopyrimidine nucleoside triphosphate + Formate (R05046, EC 3.5.4.16). Catalysed by GTP cyclohydrolase IA: AN935_11095; GTP cyclohydrolase IB: AN935_01715.
3. 2,5-Diaminopyrimidine nucleoside triphosphate <=> 2,5-Diamino-6-(5'-triphosphoryl-3',4'-trihydroxy-2'-oxopentyl)-amino-4-oxopyrimidine (R05048, EC 3.5.4.16). Catalysed by GTP cyclohydrolase IA: AN935_11095; GTP cyclohydrolase IB: AN935_01715.
4. 2,5-Diamino-6-(5'-triphosphoryl-3',4'-trihydroxy-2'-oxopentyl)-amino-4-oxopyrimidine <=> 7,8-Dihydroneopterin 3'-triphosphate. 7,8-Dihydroneopterin 3'-triphosphate + H2O <=> 2,5-Diamino-6-(5'-triphosphoryl-3',4'-trihydroxy-2'-oxopentyl)-amino-4-oxopyrimidine (R04639, EC 3.5.4.16). Catalysed by GTP cyclohydrolase IA: AN935_11095; GTP cyclohydrolase IB: AN935_01715.
5. 7,8-Dihydroneopterin 3'-triphosphate <=> Dihydroneopterin phosphate. Reaction R04638. No gene is listed for this step.
6. Dihydroneopterin phosphate <=> 7,8-Dihydroneopterin. Reaction R04621. No gene is listed for this step.
Alternative to steps 5-6: 7,8-Dihydroneopterin 3'-triphosphate <=> 7,8-Dihydroneopterin. 7,8-Dihydroneopterin 3'-triphosphate + 3 H2O <=> 7,8-Dihydroneopterin + 3 Orthophosphate (R04620, EC 3.1.3.1). Catalysed by alkaline phosphatase: AN935_02980, AN935_03485, AN935_04920; alkaline phosphatase D: AN935_01350.
7. 7,8-Dihydroneopterin <=> 6-(Hydroxymethyl)-7,8-dihydropterin. 7,8-Dihydroneopterin <=> Glycolaldehyde + 6-(Hydroxymethyl)-7,8-dihydropterin (R03504, EC 4.1.2.25). Catalysed by 7,8-dihydroneopterin aldolase/epimerase/oxygenase: AN935_00390.
8. 6-(Hydroxymethyl)-7,8-dihydropterin <=> 6-Hydroxymethyl-7,8-dihydropterin diphosphate. ATP + 6-(Hydroxymethyl)-7,8-dihydropterin <=> AMP + 6-Hydroxymethyl-7,8-dihydropterin diphosphate (R03503, EC 2.7.6.3). Catalysed by 2-amino-4-hydroxy-6-hydroxymethyldihydropteridine diphosphokinase: AN935_00395.
9. From the product of step 7: 6-(Hydroxymethyl)-7,8-dihydropterin <=> Dihydropteroate. 6-(Hydroxymethyl)-7,8-dihydropterin + 4-Aminobenzoate <=> Dihydropteroate + H2O (R03066, EC 2.5.1.15). Catalysed by dihydropteroate synthase: AN935_00385.
10. From the product of step 8: 6-Hydroxymethyl-7,8-dihydropterin diphosphate <=> Dihydropteroate. 6-Hydroxymethyl-7,8-dihydropterin diphosphate + 4-Aminobenzoate <=> Diphosphate + Dihydropteroate (R03067, EC 2.5.1.15). Catalysed by dihydropteroate synthase: AN935_00385.
11. Dihydropteroate <=> Dihydrofolate. ATP + Dihydropteroate + L-Glutamate <=> ADP + Orthophosphate + Dihydrofolate (R02237, EC 6.3.2.12, 6.3.2.17). Catalysed by dihydrofolate synthase / folylpolyglutamate synthase: AN935_14020.
12. Dihydrofolate <=> Tetrahydrofolate. Tetrahydrofolate + NAD+ <=> Dihydrofolate + NADH + H+ (R00936, EC 1.5.1.3). Catalysed by dihydrofolate reductase: AN935_10600. Alternatively: Tetrahydrofolate + NADP+ <=> Dihydrofolate + NADPH + H+ (R00939, EC 1.5.1.3). Catalysed by dihydrofolate reductase: AN935_10600.

De novo purine biosynthesis, PRPP + glutamine => IMP (module M00048, complete in this genome):
1. 5-Phospho-alpha-D-ribose 1-diphosphate + L-Glutamine <=> 5-Phosphoribosylamine. 5-Phosphoribosylamine + Diphosphate + L-Glutamate <=> L-Glutamine + 5-Phospho-alpha-D-ribose 1-diphosphate + H2O (R01072, EC 2.4.2.14). Catalysed by amidophosphoribosyltransferase: AN935_03330.
2. 5-Phosphoribosylamine <=> 5'-Phosphoribosylglycinamide. ATP + 5-Phosphoribosylamine + Glycine <=> ADP + Orthophosphate + 5'-Phosphoribosylglycinamide (R04144, EC 6.3.4.13). Catalysed by phosphoribosylamine---glycine ligase: AN935_03350.
3. 5'-Phosphoribosylglycinamide <=> 5'-Phosphoribosyl-N-formylglycinamide. 10-Formyltetrahydrofolate + 5'-Phosphoribosylglycinamide <=> Tetrahydrofolate + 5'-Phosphoribosyl-N-formylglycinamide (R04325, EC 2.1.2.2). Catalysed by phosphoribosylglycinamide formyltransferase 1: AN935_03340. Alternatively: Formate + ATP + 5'-Phosphoribosylglycinamide <=> ADP + Orthophosphate + 5'-Phosphoribosyl-N-formylglycinamide (R06974, EC 6.3.1.21). Catalysed by phosphoribosylglycinamide formyltransferase 2: purT (AN935_01140).
4. 5'-Phosphoribosyl-N-formylglycinamide <=> 2-(Formamido)-N1-(5'-phosphoribosyl)acetamidine. ATP + 5'-Phosphoribosyl-N-formylglycinamide + L-Glutamine + H2O <=> ADP + Orthophosphate + 2-(Formamido)-N1-(5'-phosphoribosyl)acetamidine + L-Glutamate (R04463, EC 6.3.5.3). Catalysed by phosphoribosylformylglycinamidine synthase subunit PurS: AN935_03315; phosphoribosylformylglycinamidine synthase subunit PurQ / glutaminase: AN935_03320; phosphoribosylformylglycinamidine synthase subunit PurL: AN935_03325.
5. 2-(Formamido)-N1-(5'-phosphoribosyl)acetamidine <=> Aminoimidazole ribotide. ATP + 2-(Formamido)-N1-(5'-phosphoribosyl)acetamidine <=> ADP + Orthophosphate + Aminoimidazole ribotide (R04208, EC 6.3.3.1). Catalysed by phosphoribosylformylglycinamidine cyclo-ligase: AN935_03335.
6. Aminoimidazole ribotide <=> 5-Carboxyamino-1-(5-phospho-D-ribosyl)imidazole. ATP + Aminoimidazole ribotide + HCO3- <=> ADP + Orthophosphate + 5-Carboxyamino-1-(5-phospho-D-ribosyl)imidazole (R07404, EC 6.3.4.18). Catalysed by 5-(carboxyamino)imidazole ribonucleotide synthase: AN935_03300.
7. 5-Carboxyamino-1-(5-phospho-D-ribosyl)imidazole <=> 1-(5-Phospho-D-ribosyl)-5-amino-4-imidazolecarboxylate (R07405, EC 5.4.99.18). Catalysed by 5-(carboxyamino)imidazole ribonucleotide mutase: AN935_03295.
8. 1-(5-Phospho-D-ribosyl)-5-amino-4-imidazolecarboxylate <=> 1-(5'-Phosphoribosyl)-5-amino-4-(N-succinocarboxamide)-imidazole. ATP + 1-(5-Phospho-D-ribosyl)-5-amino-4-imidazolecarboxylate + L-Aspartate <=> ADP + Orthophosphate + 1-(5'-Phosphoribosyl)-5-amino-4-(N-succinocarboxamide)-imidazole (R04591, EC 6.3.2.6). Catalysed by phosphoribosylaminoimidazole-succinocarboxamide synthase: AN935_03310.
9. 1-(5'-Phosphoribosyl)-5-amino-4-(N-succinocarboxamide)-imidazole <=> 1-(5'-Phosphoribosyl)-5-amino-4-imidazolecarboxamide. 1-(5'-Phosphoribosyl)-5-amino-4-(N-succinocarboxamide)-imidazole <=> Fumarate + 1-(5'-Phosphoribosyl)-5-amino-4-imidazolecarboxamide (R04559, EC 4.3.2.2). Catalysed by adenylosuccinate lyase: AN935_03305.
10. 1-(5'-Phosphoribosyl)-5-amino-4-imidazolecarboxamide <=> 1-(5'-Phosphoribosyl)-5-formamido-4-imidazolecarboxamide. 10-Formyltetrahydrofolate + 1-(5'-Phosphoribosyl)-5-amino-4-imidazolecarboxamide <=> Tetrahydrofolate + 1-(5'-Phosphoribosyl)-5-formamido-4-imidazolecarboxamide (R04560, EC 2.1.2.3). Catalysed by phosphoribosylaminoimidazolecarboxamide formyltransferase / IMP cyclohydrolase: purH (AN935_03345).
11. 1-(5'-Phosphoribosyl)-5-formamido-4-imidazolecarboxamide <=> IMP. IMP + H2O <=> 1-(5'-Phosphoribosyl)-5-formamido-4-imidazolecarboxamide (R01127, EC 3.5.4.10). Catalysed by phosphoribosylaminoimidazolecarboxamide formyltransferase / IMP cyclohydrolase: purH.

Pentose phosphate pathway (Pentose phosphate cycle) (module M00004, complete in this genome):
1. beta-D-Glucose 6-phosphate <=> D-Glucono-1,5-lactone 6-phosphate. beta-D-Glucose 6-phosphate + NADP+ <=> D-Glucono-1,5-lactone 6-phosphate + NADPH + H+ (R02736, EC 1.1.1.363, 1.1.1.49). Catalysed by glucose-6-phosphate 1-dehydrogenase: AN935_11770. Alternatively: beta-D-Glucose 6-phosphate + NAD+ <=> D-Glucono-1,5-lactone 6-phosphate + NADH + H+ (R10907, EC 1.1.1.363). Catalysed by glucose-6-phosphate 1-dehydrogenase: AN935_11770.
2. D-Glucono-1,5-lactone 6-phosphate <=> 6-Phospho-D-gluconate. D-Glucono-1,5-lactone 6-phosphate + H2O <=> 6-Phospho-D-gluconate (R02035, EC 3.1.1.31). Catalysed by 6-phosphogluconolactonase: AN935_06770.
3. 6-Phospho-D-gluconate <=> D-Ribulose 5-phosphate. 6-Phospho-D-gluconate + NADP+ <=> D-Ribulose 5-phosphate + CO2 + NADPH + H+ (R01528, EC 1.1.1.44). Catalysed by 6-phosphogluconate dehydrogenase: AN935_11775, AN935_12750, AN935_20395. Alternatively: 6-Phospho-D-gluconate + NAD+ <=> D-Ribulose 5-phosphate + CO2 + NADH + H+ (R10221, EC 1.1.1.343). Catalysed by 6-phosphogluconate dehydrogenase: AN935_11775, AN935_12750, AN935_20395.
4. D-Ribulose 5-phosphate <=> D-Xylulose 5-phosphate (R01529, EC 5.1.3.1). Catalysed by ribulose-phosphate 3-epimerase: AN935_08245.
5. From the product of step 3: D-Ribulose 5-phosphate <=> D-Ribose 5-phosphate. D-Ribose 5-phosphate <=> D-Ribulose 5-phosphate (R01056, EC 5.3.1.6). Catalysed by ribose 5-phosphate isomerase B: AN935_18685.
6. D-Ribose 5-phosphate + D-Xylulose 5-phosphate <=> Sedoheptulose 7-phosphate + D-Glyceraldehyde 3-phosphate. Sedoheptulose 7-phosphate + D-Glyceraldehyde 3-phosphate <=> D-Ribose 5-phosphate + D-Xylulose 5-phosphate (R01641, EC 2.2.1.1). Catalysed by transketolase: AN935_09315.
7. Sedoheptulose 7-phosphate + D-Glyceraldehyde 3-phosphate <=> D-Erythrose 4-phosphate + D-Fructose 6-phosphate (R08575, EC 2.2.1.2). Catalysed by transaldolase: AN935_18785.
8. D-Erythrose 4-phosphate + D-Xylulose 5-phosphate <=> D-Fructose 6-phosphate + D-Glyceraldehyde 3-phosphate. D-Fructose 6-phosphate + D-Glyceraldehyde 3-phosphate <=> D-Erythrose 4-phosphate + D-Xylulose 5-phosphate (R01067, EC 2.2.1.1). Catalysed by transketolase: AN935_09315.
9. D-Fructose 6-phosphate <=> alpha-D-Glucose 6-phosphate. alpha-D-Glucose 6-phosphate <=> D-Fructose 6-phosphate (R13199, EC 5.3.1.9). Catalysed by glucose-6-phosphate isomerase: AN935_15730.
10. alpha-D-Glucose 6-phosphate <=> beta-D-Glucose 6-phosphate (R02739, EC 5.3.1.9). Catalysed by glucose-6-phosphate isomerase: AN935_15730.

Citrate cycle (TCA cycle, Krebs cycle) (module M00009, complete in this genome):
1. Acetyl-CoA + Oxaloacetate <=> Citrate. Citrate + CoA <=> Acetyl-CoA + H2O + Oxaloacetate (R00351, EC 2.3.3.1, 2.3.3.5). Catalysed by citrate synthase: AN935_04935, AN935_11920; 2-methylcitrate synthase: AN935_14580.
2. Citrate <=> Isocitrate. Citrate <=> cis-Aconitate + H2O (R01325, EC 4.2.1.3). Catalysed by aconitate hydratase A / 2-methylisocitrate dehydratase: AN935_09370. Then: Isocitrate <=> cis-Aconitate + H2O (R01900, EC 4.2.1.3). Catalysed by aconitate hydratase A / 2-methylisocitrate dehydratase: AN935_09370. Alternatively: Citrate <=> Isocitrate (R01324, EC 4.2.1.3). Catalysed by aconitate hydratase A / 2-methylisocitrate dehydratase: AN935_09370.
3. Isocitrate <=> 2-Oxoglutarate. Isocitrate + NADP+ <=> Oxalosuccinate + NADPH + H+ (R01899, EC 1.1.1.42). Catalysed by isocitrate dehydrogenase: AN935_14575. Then: Oxalosuccinate <=> 2-Oxoglutarate + CO2 (R00268, EC 1.1.1.42). Catalysed by isocitrate dehydrogenase: AN935_14575. Alternatively: Isocitrate + NADP+ <=> 2-Oxoglutarate + CO2 + NADPH + H+ (R00267, EC 1.1.1.42). Catalysed by isocitrate dehydrogenase: AN935_14575.
4. 2-Oxoglutarate + Enzyme N6-(lipoyl)lysine => [Dihydrolipoyllysine-residue succinyltransferase] S-succinyldihydrolipoyllysine. 2-Oxoglutarate + Thiamin diphosphate <=> 3-Carboxy-1-hydroxypropyl-ThPP + CO2 (R00621, EC 1.2.4.2). Catalysed by 2-oxoglutarate dehydrogenase E1 component: AN935_10265. Then: 3-Carboxy-1-hydroxypropyl-ThPP + Enzyme N6-(lipoyl)lysine <=> [Dihydrolipoyllysine-residue succinyltransferase] S-succinyldihydrolipoyllysine + Thiamin diphosphate (R03316, EC 1.2.4.2). Catalysed by 2-oxoglutarate dehydrogenase E1 component: AN935_10265. Alternatively: 2-Oxoglutarate + Enzyme N6-(lipoyl)lysine <=> [Dihydrolipoyllysine-residue succinyltransferase] S-succinyldihydrolipoyllysine + CO2 (R01700, EC 1.2.4.2). Catalysed by 2-oxoglutarate dehydrogenase E1 component: AN935_10265.
5. [Dihydrolipoyllysine-residue succinyltransferase] S-succinyldihydrolipoyllysine => Succinyl-CoA + Enzyme N6-(dihydrolipoyl)lysine. Succinyl-CoA + Enzyme N6-(dihydrolipoyl)lysine <=> CoA + [Dihydrolipoyllysine-residue succinyltransferase] S-succinyldihydrolipoyllysine (R02570, EC 2.3.1.61). Catalysed by 2-oxoglutarate dehydrogenase E2 component (dihydrolipoamide succinyltransferase): AN935_10260.
6. Enzyme N6-(dihydrolipoyl)lysine <=> Enzyme N6-(lipoyl)lysine. Enzyme N6-(dihydrolipoyl)lysine + NAD+ <=> Enzyme N6-(lipoyl)lysine + NADH + H+ (R07618, EC 1.8.1.4). Catalysed by dihydrolipoyl dehydrogenase: acoL (AN935_04205), AN935_07625, AN935_11880.
7. Succinyl-CoA <=> Succinate. ATP + Succinate + CoA <=> ADP + Orthophosphate + Succinyl-CoA (R00405, EC 6.2.1.5). Catalysed by succinyl-CoA synthetase alpha subunit: AN935_08400; succinyl-CoA synthetase beta subunit: sucC (AN935_08395).
8. Succinate <=> Fumarate. Quinone + Succinate <=> Hydroquinone + Fumarate (R02164, EC 1.3.5.1). Catalysed by succinate dehydrogenase flavoprotein subunit: sdhA (AN935_14210); succinate dehydrogenase iron-sulfur subunit: sdhB (AN935_14205); succinate dehydrogenase cytochrome b subunit: AN935_14215.
9. Fumarate <=> (S)-Malate. (S)-Malate <=> Fumarate + H2O (R01082, EC 4.2.1.2). Catalysed by fumarate hydratase, class II: AN935_02695, AN935_16605.
10. (S)-Malate <=> Oxaloacetate. (S)-Malate + NAD+ <=> Oxaloacetate + NADH + H+ (R00342, EC 1.1.1.37). Catalysed by malate dehydrogenase: AN935_14570.

Valine/isoleucine biosynthesis, pyruvate => valine / 2-oxobutanoate => isoleucine (module M00019, complete in this genome):
1. Pyruvate <=> (S)-2-Acetolactate. (S)-2-Acetolactate + CO2 <=> 2 Pyruvate (R00226, EC 2.2.1.6). Catalysed by acetolactate synthase I/II/III large subunit: AN935_14140, AN935_18165; acetolactate synthase I/III small subunit: AN935_14135.
2. (S)-2-Acetolactate <=> 3-Hydroxy-3-methyl-2-oxobutanoic acid (R05071, EC 1.1.1.86). Catalysed by ketol-acid reductoisomerase: AN935_14130.
3. 3-Hydroxy-3-methyl-2-oxobutanoic acid => (R)-2,3-Dihydroxy-3-methylbutanoate. (R)-2,3-Dihydroxy-3-methylbutanoate + NADP+ <=> 3-Hydroxy-3-methyl-2-oxobutanoic acid + NADPH + H+ (R04440, EC 1.1.1.86). Catalysed by ketol-acid reductoisomerase: AN935_14130.
Alternative to steps 2-3: (S)-2-Acetolactate => (R)-2,3-Dihydroxy-3-methylbutanoate. (R)-2,3-Dihydroxy-3-methylbutanoate + NADP+ <=> (S)-2-Acetolactate + NADPH + H+ (R04439, EC 1.1.1.86). Catalysed by ketol-acid reductoisomerase: AN935_14130.
4. (R)-2,3-Dihydroxy-3-methylbutanoate <=> 3-Methyl-2-oxobutanoic acid. (R)-2,3-Dihydroxy-3-methylbutanoate <=> 3-Methyl-2-oxobutanoic acid + H2O (R04441, EC 4.2.1.9). Catalysed by dihydroxy-acid dehydratase: AN935_10630.
5. 3-Methyl-2-oxobutanoic acid <=> L-Valine. L-Valine + 2-Oxoglutarate <=> 3-Methyl-2-oxobutanoic acid + L-Glutamate (R01214, EC 2.6.1.42). Catalysed by branched-chain amino acid aminotransferase: AN935_01220, AN935_19525.
6. New starting compound: 2-Oxobutanoate <=> (S)-2-Aceto-2-hydroxybutanoate. Pyruvate + 2-Oxobutanoate <=> (S)-2-Aceto-2-hydroxybutanoate + CO2 (R08648, EC 2.2.1.6). Catalysed by acetolactate synthase I/II/III large subunit: AN935_14140, AN935_18165; acetolactate synthase I/III small subunit: AN935_14135.
7. (S)-2-Aceto-2-hydroxybutanoate <=> (R)-3-Hydroxy-3-methyl-2-oxopentanoate (R05069, EC 1.1.1.86). Catalysed by ketol-acid reductoisomerase: AN935_14130.
8. (R)-3-Hydroxy-3-methyl-2-oxopentanoate => (R)-2,3-Dihydroxy-3-methylpentanoate. (R)-2,3-Dihydroxy-3-methylpentanoate + NADP+ <=> (R)-3-Hydroxy-3-methyl-2-oxopentanoate + NADPH + H+ (R05068, EC 1.1.1.86). Catalysed by ketol-acid reductoisomerase: AN935_14130.
9. (R)-2,3-Dihydroxy-3-methylpentanoate <=> (S)-3-Methyl-2-oxopentanoic acid. (R)-2,3-Dihydroxy-3-methylpentanoate <=> (S)-3-Methyl-2-oxopentanoic acid + H2O (R05070, EC 4.2.1.9). Catalysed by dihydroxy-acid dehydratase: AN935_10630.
10. (S)-3-Methyl-2-oxopentanoic acid <=> L-Isoleucine. L-Isoleucine + 2-Oxoglutarate <=> (S)-3-Methyl-2-oxopentanoic acid + L-Glutamate (R02199, EC 2.6.1.42). Catalysed by branched-chain amino acid aminotransferase: AN935_01220, AN935_19525.

Methionine salvage pathway (module M00034, complete in this genome):
1. L-Methionine <=> S-Adenosyl-L-methionine. Orthophosphate + Diphosphate + S-Adenosyl-L-methionine <=> ATP + L-Methionine + H2O (R00177, EC 2.5.1.6). Catalysed by S-adenosylmethionine synthetase: AN935_15300.
2. S-Adenosyl-L-methionine <=> S-Adenosylmethioninamine. S-Adenosyl-L-methionine + H+ <=> S-Adenosylmethioninamine + CO2 (R00178, EC 4.1.1.50). Catalysed by S-adenosylmethionine decarboxylase: AN935_14510.
3. S-Adenosylmethioninamine <=> 5'-Methylthioadenosine. S-Adenosylmethioninamine + Putrescine <=> 5'-Methylthioadenosine + Spermidine (R01920, EC 2.5.1.16). Catalysed by spermidine synthase: AN935_18985.
4. 5'-Methylthioadenosine <=> 5-Methylthio-D-ribose. 5'-Methylthioadenosine + H2O <=> Adenine + 5-Methylthio-D-ribose (R01401, EC 3.2.2.9). Catalysed by adenosylhomocysteine nucleosidase: AN935_13320.
5. 5-Methylthio-D-ribose <=> S-Methyl-5-thio-D-ribose 1-phosphate. ATP + 5-Methylthio-D-ribose <=> ADP + S-Methyl-5-thio-D-ribose 1-phosphate (R04143, EC 2.7.1.100). Catalysed by 5-methylthioribose kinase: mtnK (AN935_07070).
Alternative to steps 4-5: 5'-Methylthioadenosine <=> S-Methyl-5-thio-D-ribose 1-phosphate. 5'-Methylthioadenosine + Orthophosphate <=> Adenine + S-Methyl-5-thio-D-ribose 1-phosphate (R01402, EC 2.4.2.28). Catalysed by purine-nucleoside/S-methyl-5'-thioadenosine phosphorylase / adenosine deaminase: AN935_08035.
6. S-Methyl-5-thio-D-ribose 1-phosphate <=> S-Methyl-5-thio-D-ribulose 1-phosphate (R04420, EC 5.3.1.23). Catalysed by methylthioribose-1-phosphate isomerase: mtnA (AN935_07065).
7. S-Methyl-5-thio-D-ribulose 1-phosphate <=> 2,3-Diketo-5-methylthiopentyl-1-phosphate. S-Methyl-5-thio-D-ribulose 1-phosphate <=> 2,3-Diketo-5-methylthiopentyl-1-phosphate + H2O (R07392, EC 4.2.1.109). Catalysed by methylthioribulose-1-phosphate dehydratase: mtnB (AN935_07095).
8. 2,3-Diketo-5-methylthiopentyl-1-phosphate <=> 2-Hydroxy-3-keto-5-methylthiopentenyl-1-phosphate (R07393, EC 5.3.2.5). Catalysed by 2,3-diketo-5-methylthiopentyl-1-phosphate enolase: mtnW (AN935_07085).
9. 2-Hydroxy-3-keto-5-methylthiopentenyl-1-phosphate <=> 1,2-Dihydroxy-5-(methylthio)pent-1-en-3-one. 2-Hydroxy-3-keto-5-methylthiopentenyl-1-phosphate + H2O <=> 1,2-Dihydroxy-5-(methylthio)pent-1-en-3-one + Orthophosphate (R07394, EC 3.1.3.87). Catalysed by 2-hydroxy-3-keto-5-methylthiopentenyl-1-phosphate phosphatase: mtnX (AN935_07090).
10. 1,2-Dihydroxy-5-(methylthio)pent-1-en-3-one <=> 4-Methylthio-2-oxobutanoic acid. 1,2-Dihydroxy-5-(methylthio)pent-1-en-3-one + Oxygen <=> 4-Methylthio-2-oxobutanoic acid + Formate (R07364, EC 1.13.11.54). Catalysed by 1,2-dihydroxy-3-keto-5-methylthiopentene dioxygenase: AN935_07100.
11. 4-Methylthio-2-oxobutanoic acid => L-Methionine. L-Glutamine + 4-Methylthio-2-oxobutanoic acid <=> 2-Oxoglutaramate + L-Methionine (R12507, EC 2.6.1.117). Catalysed by L-glutamine---4-(methylsulfanyl)-2-oxobutanoate aminotransferase: AN935_07080.

Glycolysis (Embden-Meyerhof pathway), glucose => pyruvate (module M00001, complete in this genome):
1. alpha-D-Glucose <=> alpha-D-Glucose 6-phosphate. ATP + alpha-D-Glucose <=> ADP + alpha-D-Glucose 6-phosphate (R01786, EC 2.7.1.2). Catalysed by glucokinase: AN935_12305.
